One subsystem of Listeria_innocua_Clip11262_SEED_model (yw595/SEED), a genome-scale metabolic model of Listeria innocua Clip11262: 27 reactions and 17 genes.

reaction | equation | compartment | EC | gene rule | PMID
ATP:cobinamide Cobeta-adenosyltransferase | ATP + Cobinamide <=> Triphosphate + Adenosyl cobinamide | cytosol | 2.5.1.17 | (peg.1118) or (peg.1162) | -
ATP:cob(I)yrinic acid-a,c-diamide Cobeta-adenosyltransferase | ATP + Cob(I)yrinate diamide <=> Triphosphate + Adenosyl cobyrinate diamide | cytosol | 2.5.1.17 | (peg.1118) or (peg.1162) | -
cob(I)alamin adenosyltransferase | ATP + Cbl <=> Calomide + Triphosphate | cytosol | 2.5.1.17 | (peg.1118) or (peg.1162) | -
Adenosyl cobinamide kinase | ATP + Adenosyl cobinamide <=> ADP + H+ + Adenosyl cobinamide phosphate | cytosol | 2.7.1.156 | peg.1101 | -
adenosylcobyric acid:(R)-1-aminopropan-2-yl phosphate ligase | ATP + (R)-1-Aminopropan-2-yl phosphate + Adenosylcobyric acid <=> ADP + Phosphate + 2 H+ + Adenosyl cobinamide phosphate | cytosol | 6.3.1.10 | peg.1145 | -
rxn04413 | GTP + Adenosyl cobinamide <=> GDP + H+ + Adenosyl cobinamide phosphate | cytosol | 2.7.1.156 | peg.1101 | -
adenosylcobyric acid:(R)-1-aminopropan-2-ol ligase (ADP-forming) | ATP + 1-Aminopropan-2-ol + Adenosylcobyric acid <=> ADP + Phosphate + H+ + Adenosyl cobinamide | cytosol | 6.3.1.10 | peg.1145 | -
precorrin-6Y:NADP+ oxidoreductase | NADP + Precorrin 6B <=> NADPH + H+ + Precorrin 6A | cytosol | 1.3.1.54 | peg.1153 | -
S-Adenosyl-L-methionine:1-precorrin-6Y C5,15-methyltransferase | 2 S-Adenosyl-L-methionine + Precorrin 6B <=> CO2 + 2 S-Adenosyl-homocysteine + 2 H+ + Precorrin 8 | cytosol | 2.1.1.132 | peg.1148 and peg.1149 | -
rxn07587 | S-Adenosyl-L-methionine + Cobalt-precorrin 5B <=> S-Adenosyl-homocysteine + H+ + Cobalt-precorrin 6 | cytosol | 2.1.1.195 | peg.1147 | -
S-adenosyl-L-methionine:precorrin-4 C11 methyltransferase | S-Adenosyl-L-methionine + Precorrin 4 <=> S-Adenosyl-homocysteine + H+ + Precorrin 5 | cytosol | 2.1.1.133 | peg.1150 | -
rxn07588 | S-Adenosyl-L-methionine + Cobalt-precorrin 6B <=> S-Adenosyl-homocysteine + H+ + Cobalt-precorrin 7 | cytosol | 2.1.1.-, 2.1.1.132 | peg.1148 | -
cobalt-precorrin-4 methyltransferase | S-Adenosyl-L-methionine + Cobalt-precorrin 4 <=> S-Adenosyl-homocysteine + Cobalt-precorrin 5 | cytosol | 2.1.1.133 | peg.1150 | -
S-Adenosyl-L-methionine:precorrin-4 C20-methyltransferase | S-Adenosyl-L-methionine + H+ + Precorrin 2 <=> S-Adenosyl-homocysteine + Precorrin 3A | cytosol | 2.1.1.130 | peg.1156 | -
rxn07589 | S-Adenosyl-L-methionine + Cobalt-precorrin 7 <=> CO2 + S-Adenosyl-homocysteine + Cobalt-precorrin 8 | cytosol | 2.1.1.196 | peg.1149 | -
precorrin-3B C17-methyltransferase | S-Adenosyl-L-methionine + Cobalt-precorrin 3 <=> S-Adenosyl-homocysteine + H+ + Cobalt-precorrin 4 | cytosol | 2.1.1.131 | peg.1152 | -
S-adenosyl-L-methionine:cobalt-factor-II C20-methyltransferase | S-Adenosyl-L-methionine + Cobalt-precorrin 2 <=> S-Adenosyl-homocysteine + H+ + Cobalt-precorrin 3 | cytosol | 2.1.1.151 | peg.1156 | -
S-Adenosyl-L-methionine:precorrin-3B C17-methyltransferase | S-Adenosyl-L-methionine + Precorrin 3B <=> S-Adenosyl-homocysteine + 2 H+ + Precorrin 4 | cytosol | 2.1.1.131 | peg.1152 | -
precorrin-8X methylmutase | Cobalt-precorrin 8 <=> Cobyrinate | cytosol | 5.4.1.2 | peg.1146 | -
rxn06979 | 2 H2O + 2 ATP + 2 L-Glutamine + Cobyrinate <=> 2 ADP + 2 Phosphate + 2 L-Glutamate + 2 H+ + Cob(II)yrinate diamide | cytosol | 6.3.1.- | peg.1144 | -
Hydrogenobyrinate  <=> Hydrogenobyrinate a,c diamide | H2O + 2 ATP + 2 L-Glutamine + Hydrogenobyrinate <=> 2 ADP + PPi + 2 L-Glutamate + Hydrogenobyrinate diamide | cytosol | - | peg.1144 | -
rxn07586 | H2O + Cobalt-precorrin 5 <=> H+ + Acetaldehyde + Cobalt-precorrin 5B | cytosol | 3.7.1.12 | peg.1151 | -
precorrin-6A reductase | NADPH + H+ + Cobalt-precorrin 6 <=> NADP + Cobalt-precorrin 6B | cytosol | 1.3.1.54 | peg.1153 | -
Precorrin 8X 11,12-methylmutase | H+ + Precorrin 8 <=> Hydrogenobyrinate | cytosol | 5.4.1.2 | peg.1146 | -
rxn04386 | L-Threonine => L-Threonine phosphate | cytosol | 2.7.1.-, 2.7.1.177 | peg.1124 | -
NADH:cob(II)alamin oxidoreductase | NAD + H+ + 2 Cbl <=> NADH + 2 Vitamin B12r | cytosol | 1.16.1.4 | peg.1096 | -
sirohydrochlorin cobalt-lyase | 2 H+ + Co2+ + Sirohydrochlorin <=> Cobalt-precorrin 2 | cytosol | 4.99.1.3 | peg.1155 | -

Subsystem: Coenzyme B12 biosynthesis